Fatty acid biosynthesis in Escherichia coli KTE158
Subsystem of AGORA2 Escherichia coli KTE158, a genome-scale metabolic model of Escherichia coli KTE158, version 2.01. It holds 3 reactions and 2 genes.

- 3-Hydroxy-OPC4-CoA + NAD+ <-> 3-Oxo-OPC4-CoA + H+ + NADH in the cytosol. 3-Hydroxy-OPC4-CoA :NAD+ Oxidoreductase, encoded by A31C_RS00025 or A31C_RS07590.
- 3-Hydroxy-OPC6-CoA + NAD+ <-> 3-Oxo-OPC6-CoA + H+ + NADH in the cytosol. 3-Hydroxy-OPC6-CoA:NAD+ Oxidoreductase, encoded by A31C_RS07590 or A31C_RS00025.
- 3-Hydroxy-OPC8-CoA + NAD+ <-> 3-Oxo-OPC8-CoA + H+ + NADH in the cytosol. 3-Hydroxy-OPC8-CoA:NAD+ Oxidoreductase, encoded by A31C_RS00025 or A31C_RS07590.

Genes: A31C_RS00025, A31C_RS07590